Carbon fixation in photosynthetic organisms - Rahnella aquatilis HX2
KEGG pathway raa00710
Organism: Rahnella aquatilis HX2 (Prokaryotes > Bacteria > Enterobacteria > Rahnella)
Genes are placed on KEGG's reference pathway by orthology. The organism may not use every step.
Class: Metabolism > Energy metabolism

CAM (Crassulacean acid metabolism), dark (module M00168, complete in this genome):
1) Phosphoenolpyruvate + CO2 => Oxaloacetate. Orthophosphate + Oxaloacetate <=> H2O + Phosphoenolpyruvate + CO2 (R00345, EC 4.1.1.31). Catalysed by phosphoenolpyruvate carboxylase: Q7S_21855.
2) Oxaloacetate => (S)-Malate. (S)-Malate + NAD+ <=> Oxaloacetate + NADH + H+ (R00342, EC 1.1.1.37). Catalysed by malate dehydrogenase: Q7S_02315.

Reductive pentose phosphate cycle (Calvin cycle) (module M00165, partly present):
1) CO2 + D-Ribulose 1,5-bisphosphate => 3-Phospho-D-glycerate. Reaction R00024. No gene is listed for this step.
2) 3-Phospho-D-glycerate => 3-Phospho-D-glyceroyl phosphate. ATP + 3-Phospho-D-glycerate <=> ADP + 3-Phospho-D-glyceroyl phosphate (R01512, EC 2.7.2.3). Catalysed by phosphoglycerate kinase: pgk (Q7S_17735).
3) 3-Phospho-D-glyceroyl phosphate => D-Glyceraldehyde 3-phosphate. D-Glyceraldehyde 3-phosphate + Orthophosphate + NAD+ <=> 3-Phospho-D-glyceroyl phosphate + NADH + H+ (R01061, EC 1.2.1.12). Catalysed by glyceraldehyde 3-phosphate dehydrogenase (phosphorylating): Q7S_10390, Q7S_11110.
4) D-Glyceraldehyde 3-phosphate <=> Glycerone phosphate (R01015, EC 5.3.1.1). Catalysed by triosephosphate isomerase (TIM): tpiA (Q7S_21960).
5) D-Glyceraldehyde 3-phosphate + Glycerone phosphate => D-Fructose 1,6-bisphosphate. D-Fructose 1,6-bisphosphate <=> Glycerone phosphate + D-Glyceraldehyde 3-phosphate (R01068, EC 4.1.2.13). Catalysed by fructose-bisphosphate aldolase, class II: Q7S_17730; fructose-bisphosphate aldolase, class I: Q7S_22946.
6) D-Fructose 1,6-bisphosphate => D-Fructose 6-phosphate. D-Fructose 1,6-bisphosphate + H2O <=> D-Fructose 6-phosphate + Orthophosphate (R00762, EC 3.1.3.11). Catalysed by fructose-1,6-bisphosphatase II: glpX (Q7S_21935); fructose-1,6-bisphosphatase I: Q7S_02290.
7) D-Fructose 6-phosphate + D-Glyceraldehyde 3-phosphate <=> D-Erythrose 4-phosphate + D-Xylulose 5-phosphate (R01067, EC 2.2.1.1). Catalysed by transketolase: Q7S_05200, Q7S_05995, Q7S_06000, Q7S_17745.
8) D-Erythrose 4-phosphate + Glycerone phosphate => Sedoheptulose 1,7-bisphosphate. Sedoheptulose 1,7-bisphosphate <=> Glycerone phosphate + D-Erythrose 4-phosphate (R01829, EC 4.1.2.13). Catalysed by fructose-bisphosphate aldolase, class II: Q7S_17730; fructose-bisphosphate aldolase, class I: Q7S_22946.
9) From the product of step 7: D-Erythrose 4-phosphate + D-Fructose 6-phosphate => Sedoheptulose 7-phosphate + D-Glyceraldehyde 3-phosphate. Sedoheptulose 7-phosphate + D-Glyceraldehyde 3-phosphate <=> D-Erythrose 4-phosphate + D-Fructose 6-phosphate (R08575, EC 2.2.1.2). Catalysed by transaldolase: Q7S_05205, Q7S_19320.
10) From the product of step 8: Sedoheptulose 1,7-bisphosphate => Sedoheptulose 7-phosphate. Reaction R01845. No gene is listed for this step.
11) Sedoheptulose 7-phosphate + D-Glyceraldehyde 3-phosphate <=> D-Ribose 5-phosphate + D-Xylulose 5-phosphate (R01641, EC 2.2.1.1). Catalysed by transketolase: Q7S_05200, Q7S_05995, Q7S_06000, Q7S_17745.
12) D-Ribose 5-phosphate <=> D-Ribulose 5-phosphate (R01056, EC 5.3.1.6). Catalysed by ribose 5-phosphate isomerase A: Q7S_17680.
13) From the product of step 11: D-Xylulose 5-phosphate => D-Ribulose 5-phosphate. D-Ribulose 5-phosphate <=> D-Xylulose 5-phosphate (R01529, EC 5.1.3.1). Catalysed by ribulose-phosphate 3-epimerase: Q7S_01350.
14) D-Ribulose 5-phosphate => D-Ribulose 1,5-bisphosphate. ATP + D-Ribulose 5-phosphate <=> ADP + D-Ribulose 1,5-bisphosphate (R01523, EC 2.7.1.19). Catalysed by phosphoribulokinase: Q7S_01435.

Further reactions:
  Oxaloacetate => Phosphoenolpyruvate. ATP + Oxaloacetate <=> ADP + Phosphoenolpyruvate + CO2 (R00341, EC 4.1.1.49). Catalysed by phosphoenolpyruvate carboxykinase (ATP): Q7S_01275.
  (S)-Malate <=> Pyruvate + CO2. (S)-Malate + NADP+ <=> Pyruvate + CO2 + NADPH + H+ (R00216, EC 1.1.1.40). Catalysed by malate dehydrogenase (oxaloacetate-decarboxylating)(NADP+): Q7S_05210.

Compounds on the reference map, across all species:
H2O; CO2; Pyruvate; Oxaloacetate; L-Alanine; L-Aspartate; Phosphoenolpyruvate; D-Fructose 6-phosphate; Glycerone phosphate; D-Ribose 5-phosphate; D-Glyceraldehyde 3-phosphate; (S)-Malate; 3-Phospho-D-glycerate; D-Ribulose 5-phosphate; D-Xylulose 5-phosphate; 3-Phospho-D-glyceroyl phosphate; D-Erythrose 4-phosphate; D-Fructose 1,6-bisphosphate; Sedoheptulose 1,7-bisphosphate; D-Ribulose 1,5-bisphosphate; Sedoheptulose 7-phosphate

Modules complete in this genome:
  CAM (Crassulacean acid metabolism), dark (M00168)

Related pathways:
  Glycolysis / Gluconeogenesis; Phenylalanine, tyrosine and tryptophan biosynthesis; Glyoxylate and dicarboxylate metabolism; Other carbon fixation pathways
